One subsystem of Achromobacter xylosoxidans GCA_001275875.1 (cristalzucsd/Achromobacter_xylosoxidans), a genome-scale metabolic model of Achromobacter xylosoxidans: 169 reactions and 153 genes.
The model file names no subsystems; reactions are grouped by the subsystem or pathway that their identifiers have in BiGG, VMH, KEGG or MetaCyc, so a group may be only a fragment of its pathway.

1. Phosphopentomutase, EC 5.4.2.7, 5.4.2.2
   Alpha-D-Ribose 1-phosphate <-> Alpha-D-Ribose 5-phosphate  (cytoplasm)
   Genes: G_KOQ45914__46__1 or G_KOQ45605__46__1
   MetaNetX MNXR103115

2. Ribose 5-phosphate phosphatase
   Alpha-D-Ribose 5-phosphate + H2O -> D-Ribose + Phosphate  (cytoplasm)
   Genes: G_KOQ36074__46__1
   MetaNetX MNXR103410

3. Ribokinase, EC 2.7.1.15
   D-Ribose + ATP -> Alpha-D-Ribose 5-phosphate + H+ + ADP  (cytoplasm)
   Genes: G_KOQ46640__46__1
   MetaNetX MNXR103431

4. Arabinose-5-phosphate isomerase, EC 5.3.1.13
   D-Ribulose 5-phosphate <-> D-Arabinose 5-phosphate  (cytoplasm)
   Genes: G_KOQ46257__46__1
   Rhea 23105, 23107; KEGG R01530; MetaNetX MNXR95132

5. Aldehyde dehydrogenase (acetaldehyde, NADP), EC 1.2.1.4, 1.2.1.-, 1.2.1.5
   NADP+ + H2O + Acetaldehyde -> Acetate + 2 H+ + NADPH  (cytoplasm)
   Genes: G_KOQ46754__46__1 or G_KOQ46485__46__1 or G_KOQ42086__46__1 or G_KOQ37857__46__1
   Rhea 25298, 25300; KEGG R00711; MetaNetX MNXR95750

6. L-rhamnose isomerase, EC 5.3.1.14
   L-Rhamnose <-> L-Rhamnulose  (cytoplasm)
   Rhea 23161, 23163; KEGG R02437; MetaNetX MNXR104038

7. Rhamnulokinase, EC 2.7.1.5
   ATP + L-Rhamnulose -> H+ + ADP + L-Rhamnulose 1-phosphate  (cytoplasm)
   Rhea 20119, 20117; KEGG R03014; MetaNetX MNXR104039

8. Rhamnulose-1-phosphate aldolase, EC 4.1.2.19
   L-Rhamnulose 1-phosphate <-> Dihydroxyacetone phosphate + L-Lactaldehyde  (cytoplasm)
   Genes: G_KOQ39449__46__1
   Rhea 19689, 19691; KEGG R02263; MetaNetX MNXR104043

9. Tagatose-bisphosphate aldolase, EC 4.1.2.40
   D-Tagatose 1,6-biphosphate <-> Dihydroxyacetone phosphate + Glyceraldehyde 3-phosphate  (cytoplasm)
   Genes: G_KOQ43776__46__1
   Rhea 22949, 22950; KEGG R01069; MetaNetX MNXR104798

10. Glycerol-3-phosphate dehydrogenase (NADP), EC 1.1.1.94
   Glycerol 3-phosphate + NADP+ <-> Dihydroxyacetone phosphate + H+ + NADPH  (cytoplasm)
   Genes: G_KOQ45394__46__1
   Rhea 11096, 11099; KEGG R00844; MetaNetX MNXR99877

11. Alkaline phosphatase, EC 3.1.3.2, 3.1.3.1
   Dihydroxyacetone phosphate + H2O -> Phosphate + Dihydroxyacetone  (cytoplasm)
   Genes: G_KOQ40261__46__1
   Rhea 51731, 51728; KEGG R01010; MetaNetX MNXR95764

12. Dihydroxyacetone phosphotransferase, EC 2.7.1.121
   Phosphoenolpyruvate + Dihydroxyacetone -> Dihydroxyacetone phosphate + Pyruvate  (cytoplasm)
   Genes: G_KOQ37603__46__1
   Rhea 18383, 18382; KEGG R01012; MetaNetX MNXR97364

13. L-fuculose 1-phosphate aldolase, EC 4.1.2.17
   L-Fuculose 1-phosphate <-> Dihydroxyacetone phosphate + L-Lactaldehyde  (cytoplasm)
   Genes: G_KOQ44907__46__1
   Rhea 12934, 12936; KEGG R02262; MetaNetX MNXR99470

14. Lacaldehyde reductase (S-propane-1,2-diol forming), EC 1.1.1.77
   H+ + L-Lactaldehyde + NADH <-> NAD+ + (S)-Propane-1,2-diol  (cytoplasm)
   Genes: G_KOQ37857__46__1
   Rhea 15936, 15935; KEGG R02258; MetaNetX MNXR95714

15. Lactaldehyde dehydrogenase, EC 1.2.1.22
   NAD+ + L-Lactaldehyde + H2O -> 2 H+ + L-Lactate + NADH  (cytoplasm)
   Genes: G_KOQ42873__46__1 or G_KOQ43950__46__1 or G_KOQ43950__46__1 or G_KOQ43950__46__1 or G_KOQ45074__46__1 or G_KOQ41224__46__1 or G_KOQ45262__46__1 or G_KOQ37856__46__1
   Rhea 14279, 14277; KEGG R01446; MetaNetX MNXR101018

16. 2-keto-3-deoxy-L-rhamnonate aldolase
   2-dehydro-3-deoxy-L-rhamnonate <-> L-Lactaldehyde + Pyruvate  (cytoplasm)
   Genes: G_KOQ40157__46__1

17. Lacaldehyde reductase (S-propane-1,2-diol forming)
   H+ + L-Lactaldehyde + NADPH -> NADP+ + (S)-Propane-1,2-diol  (cytoplasm)
   Genes: G_KOQ42750__46__1 or G_KOQ39394__46__1

18. Methylisocitrate lyase, EC 4.1.3.30
   Methylisocitrate <-> Succinate + Pyruvate  (cytoplasm)
   Genes: G_KOQ43630__46__1 or G_KOQ43630__46__1
   Rhea 16812, 16811; KEGG R00409; MetaNetX MNXR101415

19. 2-dehydro-3-deoxy-D-arabinonate Aldolase
   2-dehydro-3-deoxy-D-arabinonate <-> Pyruvate + Glycolaldehyde  (cytoplasm)
   Genes: G_KOQ43857__46__1

20. 2-dehydro-3-deoxy-6-phosphogalactonate aldolase, EC 4.1.2.21, 4.1.2.55
   2-Dehydro-3-deoxy-D-galactonate 6-phosphate <-> Glyceraldehyde 3-phosphate + Pyruvate  (cytoplasm)
   Genes: G_KOQ45272__46__1
   Rhea 24464, 24466; KEGG R01064; MetaNetX MNXR97220

21. Glyceraldehyde-3-phosphate phosphatase
   Glyceraldehyde 3-phosphate + H2O -> D-Glyceraldehyde + Phosphate  (cytoplasm)
   Genes: G_KOQ36074__46__1

22. Alcohol dehydrogenase (glycerol), EC 1.1.1.72, 1.1.1.21
   D-Glyceraldehyde + H+ + NADH <-> NAD+ + Glycerol  (cytoplasm)
   Genes: G_KOQ42750__46__1
   Rhea 30029, 30027; KEGG R01036; MetaNetX MNXR95709

23. Glycerol kinase, EC 2.7.1.30
   ATP + Glycerol -> H+ + Glycerol 3-phosphate + ADP  (cytoplasm)
   Genes: G_KOQ47017__46__1 or G_KOQ42253__46__1
   Rhea 21644, 21645; KEGG R00847; MetaNetX MNXR100348

24. Glycerol-3-phosphatase, EC 3.1.3.2, 3.1.3.21
   Glycerol 3-phosphate + H2O -> Phosphate + Glycerol  (cytoplasm)
   Genes: G_KOQ40261__46__1
   KEGG R00841; MetaNetX MNXR99894

25. Glycerol dehydrogenase, EC 1.1.1.6
   NAD+ + Glycerol -> H+ + Dihydroxyacetone + NADH  (cytoplasm)
   Genes: G_KOQ44989__46__1
   Rhea 13770, 13772; KEGG R01034; MetaNetX MNXR100326

26. Propanoyl-CoA: succinate CoA-transferase, EC 2.8.3.1
   Propanoyl-CoA + Succinate -> Propionate (n-C3:0) + Succinyl-CoA  (cytoplasm)
   Genes: G_KOQ40208__46__1
   MetaNetX MNXR103103

27. Acetate-CoA ligase (ADP-forming), EC 6.2.1.13
   ATP + Propionate (n-C3:0) + CoA -> ADP + Phosphate + Propanoyl-CoA  (cytoplasm)
   Genes: G_KOQ36212__46__1 or G_KOQ36372__46__1
   MetaNetX MNXR95221

28. Phosphate acetyltransferase, EC 2.3.1.8, 2.3.1.222
   Phosphate + Propanoyl-CoA -> Propanoyl phosphate + CoA  (cytoplasm)
   Genes: G_KOQ41041__46__1 or G_KOQ42589__46__1
   Rhea 28046, 28049; KEGG R00921; MetaNetX MNXR102416

29. Propionate kinase, EC 2.7.2.15
   Propanoyl phosphate + ADP <-> ATP + Propionate (n-C3:0)  (cytoplasm)
   Genes: G_KOQ42590__46__1
   MetaNetX MNXR95897

30. Propanoyl-CoA:NADP+ 2-oxidoreductase, EC 1.3.1.-, 1.3.1.84
   Propanoyl-CoA + NADP+ <-> H+ + NADPH + Propenoyl-CoA  (cytoplasm)
   Genes: G_KOQ42750__46__1
   Rhea 26456, 26455; KEGG R00919; MetaNetX MNXR102415

31. 2-methylcitrate synthase, EC 2.3.3.5
   Propanoyl-CoA + H2O + Oxaloacetate -> H+ + 2-Methylcitrate + CoA  (cytoplasm)
   Genes: G_KOQ35908__46__1
   Rhea 23781, 23780; KEGG R00931; MetaNetX MNXR101417

32. 2-methylcitrate dehydratase, EC 4.2.1.79
   2-Methylcitrate -> Cis-2-Methylaconitate + H2O  (cytoplasm)
   Genes: G_KOQ35907__46__1
   Rhea 17725, 17728; KEGG R04424; MetaNetX MNXR101413

33. 2-methylisocitrate dehydratase, EC 4.2.1.99
   Cis-2-Methylaconitate + H2O <-> Methylisocitrate  (cytoplasm)
   Genes: G_KOQ35907__46__1 or G_KOQ35890__46__1 or G_KOQ46335__46__1
   Rhea 17943, 17944; KEGG R04425; MetaNetX MNXR101580

34. D-mannonate hydrolyase, EC 4.2.1.8
   D-Mannonate -> 2-Dehydro-3-deoxy-D-gluconate + H2O  (cytoplasm)
   Genes: G_KOQ47048__46__1
   Rhea 20098, 20097; KEGG R05606; MetaNetX MNXR138624

35. 2-dehydro-3-deoxygluconokinase, EC 2.7.1.45, 2.7.1.178
   2-Dehydro-3-deoxy-D-gluconate + ATP -> H+ + ADP + 2-Dehydro-3-deoxy-D-gluconate 6-phosphate  (cytoplasm)
   Genes: G_KOQ44690__46__1
   Rhea 14799, 14797; KEGG R01541; MetaNetX MNXR138209

36. Phosphomannomutase, EC 5.4.2.8
   D-Mannose 1-phosphate <-> D-Mannose 6-phosphate  (cytoplasm)
   Genes: G_KOQ45914__46__1 or G_KOQ45605__46__1
   Rhea 11141, 11143; KEGG R01818; MetaNetX MNXR101729

37. Mannose-6-phosphate isomerase, EC 5.3.1.8
   D-Mannose 6-phosphate <-> D-Fructose 6-phosphate  (cytoplasm)
   Genes: G_KOQ37199__46__1 or G_KOQ41657__46__1
   KEGG R01819; MetaNetX MNXR101382

38. Sorbitol-6-phosphate dehydrogenase, EC 1.1.1.140
   NAD+ + D-Sorbitol 6-phosphate <-> H+ + D-Fructose 6-phosphate + NADH  (cytoplasm)
   Genes: G_KOQ44992__46__1
   Rhea 19840, 19839; KEGG R05607; MetaNetX MNXR104285

39. Allulose 6-phosphate epimerase, EC 5.1.3.-
   Allulose 6-phosphate <-> D-Fructose 6-phosphate  (cytoplasm)
   Genes: G_KOQ41319__46__1
   KEGG R09031; MetaNetX MNXR95774

40. D-fructose 6-phosphate phosphatase
   H2O + D-Fructose 6-phosphate -> D-Fructose + Phosphate  (cytoplasm)
   Genes: G_KOQ36074__46__1
   MetaNetX MNXR99077

41. Xylose isomerase, EC 5.3.1.5
   D-Glucose <-> D-Fructose  (cytoplasm)
   Rhea 28546, 28547; KEGG R00307; MetaNetX MNXR105254

42. Hexokinase (D-fructose:ATP), EC 2.7.1.1, 2.7.1.4
   D-Fructose + ATP -> H+ + ADP + D-Fructose 6-phosphate  (cytoplasm)
   KEGG R00867; MetaNetX MNXR100614

43. Mannose 6-phosphate phosphatase
   H2O + D-Mannose 6-phosphate -> Phosphate + D-Mannose  (cytoplasm)
   Genes: G_KOQ36074__46__1
   Rhea 28556, 28557; MetaNetX MNXR101671

44. UDPglucose 4-epimerase, EC 5.1.3.2
   UDPglucose <-> UDPgalactose  (cytoplasm)
   Genes: G_KOQ45912__46__1 or G_KOQ45614__46__1 or G_KOQ45261__46__1
   Rhea 22170, 22168; KEGG R00291; MetaNetX MNXR143428

45. Phosphoglycolate phosphatase, EC 3.1.3.18
   2-Phosphoglycolate + H2O -> Glycolate + Phosphate  (cytoplasm)
   Genes: G_KOQ43955__46__1
   Rhea 14369, 14371; KEGG R01334; MetaNetX MNXR102543

46. Glycolate oxidase
   Glycolate + 2-Demethylmenaquinone 8 -> Glyoxylate + 2-Demethylmenaquinol 8  (cytoplasm)
   Genes: G_KOQ43502__46__1 and G_KOQ43504__46__1 and G_KOQ43503__46__1
   MetaNetX MNXR100341

47. Glycolate oxidase
   Glycolate + Ubiquinone-8 -> Glyoxylate + Ubiquinol-8  (cytoplasm)
   Genes: G_KOQ43502__46__1 and G_KOQ43504__46__1 and G_KOQ43503__46__1
   MetaNetX MNXR100339

48. Adenosine hydrolase, EC 3.2.2.8, 3.2.2.7, 3.2.2.1
   Adenosine + H2O -> D-Ribose + Adenine  (cytoplasm)
   Genes: G_KOQ42920__46__1
   Rhea 18672, 18671; KEGG R01245; MetaNetX MNXR95459

49. Phosphoglucomutase, EC 5.4.2.2, 5.4.2.8, 5.4.2.5
   D-Glucose 1-phosphate <-> D-Glucose 6-phosphate  (cytoplasm)
   Genes: G_KOQ45914__46__1 or G_KOQ45605__46__1
   KEGG R08639; MetaNetX MNXR102548

50. Fructose-1-phosphate kinase, EC 2.7.1.56
   D-Fructose 1-phosphate + ATP -> H+ + ADP + D-Fructose 1,6-bisphosphate  (cytoplasm)
   Rhea 14216, 14213; MetaNetX MNXR99652

51. Trehalose-phosphatase, EC 3.1.3.12
   H2O + Alpha,alpha'-Trehalose 6-phosphate -> Phosphate + Trehalose  (cytoplasm)
   Genes: G_KOQ42590__46__1
   Rhea 23420, 23423; KEGG R02778, R06228; MetaNetX MNXR104926

52. 2,5-diketo-D-gluconate reductase
   H+ + 2,5-diketo-D-gluconate + NADPH -> 2-Dehydro-L-gulonate + NADP+  (cytoplasm)
   Genes: G_KOQ44052__46__1 or G_KOQ35794__46__1
   MetaNetX MNXR97489

53. 2-Dehydro-L-gulonate reductase to gluconate (NADPH)
   H+ + 2-Dehydro-L-gulonate + NADPH -> D-Gluconate + NADP+  (cytoplasm)
   Genes: G_KOQ36380__46__1
   MetaNetX MNXR94786

54. Gluconokinase, EC 2.7.1.12
   ATP + D-Gluconate -> H+ + ADP + 6-Phospho-D-gluconate  (cytoplasm)
   Rhea 19434, 19436; KEGG R01737; MetaNetX MNXR100390

55. Phosphogluconate phosphatase
   6-Phospho-D-gluconate + H2O -> Phosphate + D-Gluconate  (cytoplasm)
   Genes: G_KOQ44149__46__1

56. 5-keto-D-gluconate 5-reductase
   NAD+ + D-Gluconate <-> H+ + 5-Dehydro-D-gluconate + NADH  (cytoplasm)
   Genes: G_KOQ39946__46__1 or G_KOQ45466__46__1

57. 5-dehydro-D-gluconate reductase, EC 1.1.1.69
   H+ + 5-Dehydro-D-gluconate + NADPH -> D-Gluconate + NADP+  (cytoplasm)
   Genes: G_KOQ39946__46__1
   Rhea 23937, 23939; KEGG R01740; MetaNetX MNXR95065

58. L-indonate 5-dehydrogenase (NADP), EC 1.1.1.264
   H+ + 5-Dehydro-D-gluconate + NADPH -> L-Idonate + NADP+  (cytoplasm)
   Genes: G_KOQ47051__46__1
   Rhea 21176, 21179; KEGG R05684; MetaNetX MNXR100802

59. L-idonate 5-dehydrogenase, EC 1.1.1.264, 1.1.1.366
   H+ + 5-Dehydro-D-gluconate + NADH <-> L-Idonate + NAD+  (cytoplasm)
   Genes: G_KOQ47051__46__1
   Rhea 21175, 21173; KEGG R05683; MetaNetX MNXR100801

60. 2-Dehydro-L-gulonate reductase to gluconate (NADH)
   H+ + 2-Dehydro-L-gulonate + NADH -> NAD+ + D-Gluconate  (cytoplasm)
   Genes: G_KOQ36380__46__1
   MetaNetX MNXR94785

61. 2-dehydro-L-gulonate reductase (NADPH)
   H+ + 2-Dehydro-L-gulonate + NADPH -> L-Idonate + NADP+  (cytoplasm)
   Genes: G_KOQ36380__46__1
   MetaNetX MNXR94788

62. 2-dehydro-L-gulonate reductase (NADH)
   H+ + 2-Dehydro-L-gulonate + NADH -> L-Idonate + NAD+  (cytoplasm)
   Genes: G_KOQ36380__46__1
   MetaNetX MNXR94787

63. L-arabinose isomerase, EC 5.3.1.4, 5.3.1.5
   L-Arabinose <-> L-Ribulose  (cytoplasm)
   MetaNetX MNXR95922

64. L-ribulokinase (L-ribulose), EC 2.7.1.16
   ATP + L-Ribulose -> H+ + ADP + L-Ribulose 5-phosphate  (cytoplasm)
   Rhea 22075, 22072; KEGG R02439; MetaNetX MNXR103433

65. L-ribulose-phosphate 4-epimerase, EC 5.1.3.4
   L-Ribulose 5-phosphate <-> D-Xylulose 5-phosphate  (cytoplasm)
   Genes: G_KOQ33999__46__1
   Rhea 22370, 22371; KEGG R05850; MetaNetX MNXR103434

66. L-ascorbate 6-phosphate lactonase, EC 3.1.1.-
   L-ascorbate-6-phosphate + H2O -> 3-keto-L-gulonate-6-phosphate + H+  (cytoplasm)
   Rhea 28803, 28804; KEGG R07677; MetaNetX MNXR138067

67. 3-keto-L-gulonate 6-phosphate decarboxylase, EC 4.1.1.85
   3-keto-L-gulonate-6-phosphate + H+ -> L-Xylulose 5-phosphate + CO2  (cytoplasm)
   Rhea 14353, 14356; KEGG R07125; MetaNetX MNXR100935

68. L-xylulose 5-phosphate 3-epimerase, EC 5.-.-.-, 5.1.3.22
   L-Xylulose 5-phosphate -> L-Ribulose 5-phosphate  (cytoplasm)
   Rhea 18498, 18500; KEGG R03244; MetaNetX MNXR105224

69. 2-hydroxy-6-ketonona-2,4-dienedioic acid hydrolase, EC 3.7.1.14
   H2O + 2-Hydroxy-6-oxonona-2,4-diene-1,9-dioate -> H+ + Succinate + 2-Oxopent-4-enoate  (cytoplasm)
   Genes: G_KOQ38195__46__1
   MetaNetX MNXR138518

70. 2-oxopent-4-enoate hydratase, EC 4.2.1.80
   H2O + 2-Oxopent-4-enoate -> 4-Hydroxy-2-oxopentanoate  (cytoplasm)
   Genes: G_KOQ33488__46__1 or G_KOQ40158__46__1
   Rhea 22582, 22581; MetaNetX MNXR126136

71. 2-O-alpha-mannosyl-6-phosphate-D-glycerate hydrolase, EC 3.2.1.170
   2(alpha-D-Mannosyl-6-phosphate)-D-glycerate + H2O -> (R)-Glycerate + D-Mannose 6-phosphate  (cytoplasm)
   Genes: G_KOQ38948__46__1
   KEGG R09645; MetaNetX MNXR101397

72. Tartronate semialdehyde reductase, EC 1.1.1.60
   H+ + 2-Hydroxy-3-oxopropanoate + NADH <-> NAD+ + (R)-Glycerate  (cytoplasm)
   Genes: G_KOQ46857__46__1
   Rhea 18846, 18845; KEGG R01745; MetaNetX MNXR100682

73. N-acetylmannosamine 6-phosphate epimerase, EC 5.1.3.9
   N-Acetyl-D-mannosamine 6-phosphate <-> N-Acetyl-D-glucosamine 6-phosphate  (cytoplasm)
   Genes: G_KOQ46772__46__1
   Rhea 25259, 25257; KEGG R02087; MetaNetX MNXR95804

74. N-acetylglucosamine-6-phosphate deacetylase, EC 3.5.1.25
   N-Acetyl-D-glucosamine 6-phosphate + H2O -> Acetate + D-Glucosamine 6-phosphate  (cytoplasm)
   Rhea 22936, 22938; KEGG R02059; MetaNetX MNXR95528

75. Glucosamine-6-phosphate deaminase, EC 3.5.99.6
   H2O + D-Glucosamine 6-phosphate -> Ammonium + D-Fructose 6-phosphate  (cytoplasm)
   KEGG R00765; MetaNetX MNXR99905

76. Taurine dioxygenase, EC 1.14.11.17
   2-Oxoglutarate + O2 + Taurine -> H+ + Sulfite + Aminoacetaldehyde + Succinate + CO2  (cytoplasm)
   Genes: G_KOQ46424__46__1
   Rhea 15909, 15910; KEGG R05320; MetaNetX MNXR104730

77. Maltodextrin glucosidase (maltotriose), EC 3.2.1.20
   H2O + Maltotriose -> Maltose + D-Glucose  (cytoplasm)
   Genes: G_KOQ44841__46__1
   MetaNetX MNXR101619

78. D-glucose O-acetyltransferase, EC 2.3.1.79
   Acetyl-CoA + D-Glucose <-> 6-Acetyl-D-glucose + CoA  (cytoplasm)
   Genes: G_KOQ37281__46__1
   MetaNetX MNXR143129

79. Amylomaltase (maltopentaose), EC 2.4.1.25
   Maltose + Maltopentaose -> D-Glucose + Maltohexaose  (cytoplasm)
   Genes: G_KOQ37133__46__1
   MetaNetX MNXR95802

80. Maltodextrin glucosidase (maltohexaose), EC 3.2.1.20
   Maltohexaose + H2O -> D-Glucose + Maltopentaose  (cytoplasm)
   Genes: G_KOQ44841__46__1
   MetaNetX MNXR101622

81. Maltodextrin glucosidase (maltopentaose), EC 3.2.1.20, 3.2.1.74
   Maltopentaose + H2O -> D-Glucose + Maltotetraose  (cytoplasm)
   Genes: G_KOQ44841__46__1
   MetaNetX MNXR101621

82. Amylomaltase (maltotetraose), EC 2.4.1.25
   Maltose + Maltotetraose -> D-Glucose + Maltopentaose  (cytoplasm)
   Genes: G_KOQ37133__46__1
   MetaNetX MNXR95801

83. Amylomaltase (maltohexaose), EC 2.4.1.25
   Maltose + Maltohexaose -> D-Glucose + Maltoheptaose  (cytoplasm)
   Genes: G_KOQ37133__46__1
   MetaNetX MNXR95803

84. Maltodextrin glucosidase (maltoheptaose), EC 3.2.1.20
   H2O + Maltoheptaose -> D-Glucose + Maltohexaose  (cytoplasm)
   Genes: G_KOQ44841__46__1
   MetaNetX MNXR101623

85. Amylomaltase (maltotriose), EC 2.4.1.25
   Maltose + Maltotriose -> D-Glucose + Maltotetraose  (cytoplasm)
   Genes: G_KOQ37133__46__1
   MetaNetX MNXR95800

86. Maltose O-acetyltransferase, EC 2.3.1.79
   Acetyl-CoA + Maltose <-> Acetyl-maltose + CoA  (cytoplasm)
   Genes: G_KOQ37281__46__1
   KEGG R01556, R06251; MetaNetX MNXR101351

87. N-Acetylneuraminate lyase, EC 4.1.3.3
   N-Acetylneuraminate -> N-Acetyl-D-mannosamine + Pyruvate  (cytoplasm)
   Genes: G_KOQ43857__46__1
   Rhea 23297, 23298; KEGG R01811; MetaNetX MNXR95296

88. Malate decarboxylating oxidoreductase (decarboxylating), EC 1.1.1.83
   NAD+ + D-Malate -> Pyruvate + NADH + CO2  (cytoplasm)
   Genes: G_KOQ42625__46__1
   Rhea 18366, 18365; KEGG R00215; MetaNetX MNXR101339

89. UDPgalactose pyrophosphohydrolase, EC 3.6.1.45
   H2O + UDPgalactose -> Alpha-D-Galactose 1-phosphate + 2 H+ + UMP  (periplasm)
   Genes: G_KOQ45806__46__1
   MetaNetX MNXR105060

90. UDP-N-acetyl-D-glucosamine pyrophosphohydrolase (periplasm), EC 3.6.1.45
   H2O + UDP-N-acetyl-D-glucosamine -> 2 H+ + N-Acetyl-D-glucosamine 1-phosphate + UMP  (periplasm)
   Genes: G_KOQ45806__46__1
   MetaNetX MNXR105020

91. UDP-N-acetyl-D-galactosamine pyrophosphohydrolase (periplasm), EC 3.6.1.45
   H2O + UDP-N-acetyl-D-galactosamine -> 2 H+ + N-Acetyl-D-galactosamine 1-phosphate + UMP  (periplasm)
   Genes: G_KOQ45806__46__1
   MetaNetX MNXR105017

92. UDP-D-glucuronate pyrophosphohydrolase (periplasm)
   H2O + UDP-D-glucuronate -> 2 H+ + D-Glucuronate 1-phosphate + UMP  (periplasm)
   Genes: G_KOQ45806__46__1
   Rhea 29562, 29559; MetaNetX MNXR105055

93. Ribose 1-phosphokinase
   Alpha-D-Ribose 1-phosphate + ATP -> H+ + D-Ribose 1,5-bisphosphate + ADP  (cytoplasm)
   Rhea 29776, 29775; MetaNetX MNXR103408

94. 3-keto-L-gulonate kinase, EC 2.7.1.53
   ATP + 3-Dehydro-L-gulonate -> 3-keto-L-gulonate-6-phosphate + H+ + ADP  (cytoplasm)
   Genes: G_KOQ47017__46__1
   Rhea 28222, 28223; KEGG R07127; MetaNetX MNXR94909

95. Allose kinase, EC 2.7.1.55
   D-Allose + ATP -> H+ + ADP + D-Allose 6-phosphate  (cytoplasm)
   Genes: G_KOQ44856__46__1
   KEGG R03576; MetaNetX MNXR95765

96. Allose 6-phosphate isomerase, EC 5.3.1.6
   D-Allose 6-phosphate <-> Allulose 6-phosphate  (cytoplasm)
   Genes: G_KOQ34052__46__1
   Rhea 28430, 28433; KEGG R09030; MetaNetX MNXR95766

97. Methylmalonyl-CoA decarboxylase, EC 4.1.1.9, 4.1.1.41
   H+ + (S)-Methylmalonyl-CoA -> Propanoyl-CoA + CO2  (cytoplasm)
   Genes: G_KOQ42200__46__1
   Rhea 21398, 21397; KEGG R00923; MetaNetX MNXR101656

98. Glycerol 2-phosphate phosphatase (periplasmic), EC 3.1.3.19
   H2O + Glycerol 2-phosphate -> Glycerol + Phosphate  (periplasm)
   Genes: G_KOQ40072__46__1
   Rhea 13106, 13108; KEGG R01043; MetaNetX MNXR99852

99. Aldehyde dehydrogenase (propanal, NADP)
   NADP+ + H2O + Propanal -> 2 H+ + Propionate (n-C3:0) + NADPH  (cytoplasm)
   Genes: G_KOQ46485__46__1 or G_KOQ43950__46__1 or G_KOQ43950__46__1 or G_KOQ43950__46__1 or G_KOQ45074__46__1 or G_KOQ41224__46__1 or G_KOQ39027__46__1 or G_KOQ45262__46__1 or G_KOQ37856__46__1
   MetaNetX MNXR95754

100. 2-Oxobutanoate formate lyase, EC 2.3.1.54
   2-Oxobutanoate + CoA -> Propanoyl-CoA + Formate  (cytoplasm)
   Rhea 28055, 28056; KEGG R06987; MetaNetX MNXR102135

101. Formyl-CoA Transferase, EC 2.8.3.16
   Oxalate + Formyl-CoA(4-) <-> Oxalyl-CoA + Formate  (cytoplasm)
   Genes: G_KOQ46775__46__1
   Rhea 16546, 16545; KEGG R07290; MetaNetX MNXR99616

102. Oxalyl-CoA decarboxylase, EC 4.1.1.8
   H+ + Oxalyl-CoA -> Formyl-CoA(4-) + CO2  (cytoplasm)
   Genes: G_KOQ44640__46__1
   Rhea 19335, 19336; KEGG R01908; MetaNetX MNXR102239

103. 6-phospho-beta-glucosidase
   6-Phospho-beta-D-glucosyl-(1,4)-D-glucose + H2O -> D-Glucose + D-Glucose 6-phosphate  (cytoplasm)
   MetaNetX MNXR96242

104. D(-)-tartrate dehydratase, EC 4.2.1.81
   D-tartrate -> H2O + Oxaloacetate  (cytoplasm)
   Genes: G_KOQ44400__46__1
   Rhea 18289, 18291; KEGG R00340; MetaNetX MNXR97802

105. L-galactonate oxidoreductase, EC 1.1.1.
   NAD+ + L-Galactonate -> H+ + D-Tagaturonate + NADH  (cytoplasm)
   Genes: G_KOQ42750__46__1 or G_KOQ47051__46__1 or G_KOQ39394__46__1
   Rhea 30184, 30186; MetaNetX MNXR99956

106. L-xylulokinase, EC 2.7.1.53
   ATP + L-Xylulose -> H+ + L-Xylulose 5-phosphate + ADP  (cytoplasm)
   Genes: G_KOQ47017__46__1
   Rhea 18871, 18872; KEGG R01901; MetaNetX MNXR138925

107. 3,5-cyclic-nucleotide phosphodiesterase
   Cyclic diguanosine monophosphate + H2O -> H+ + 5-Phosphoguanylyl(3->5)guanosine  (cytoplasm)
   Genes: G_KOQ46150__46__1 or G_KOQ39858__46__1 or G_KOQ39811__46__1 or G_KOQ46983__46__1
   MetaNetX MNXR96524

108. Aldehyde dehydrogenase (phenylacetaldehyde, NAD), EC 1.2.1.5, 1.2.1.39
   NAD+ + Phenylacetaldehyde + H2O <-> 2 H+ + Phenylacetic acid + NADH  (cytoplasm)
   Genes: G_KOQ38007__46__1
   Rhea 21392, 21395; KEGG R02536; MetaNetX MNXR95743

109. Phenylacetate-CoA ligase, EC 6.2.1.30
   Phenylacetic acid + ATP + CoA -> Phenylacetyl-CoA + Diphosphate + AMP  (cytoplasm)
   Genes: G_KOQ45077__46__1
   Rhea 20959, 20958; KEGG R02539; MetaNetX MNXR102315

110. Phenylacetyl-CoA thioesterase
   Phenylacetyl-CoA + H2O -> H+ + Phenylacetic acid + CoA  (cytoplasm)
   Genes: G_KOQ45076__46__1

111. Ring 1,2-phenylacetyl-CoA epoxidase (NADPH)
   H+ + Phenylacetyl-CoA + O2 + NADPH -> NADP+ + H2O + Ring 1,2-epoxyphenylacetyl-CoA  (cytoplasm)
   Genes: G_KOQ45070__46__1
   MetaNetX MNXR102314

112. Ring 1,2-epoxyphenylacetyl-CoA isomerase (oxepin-CoA forming)
   Ring 1,2-epoxyphenylacetyl-CoA <-> 2-oxepin-2(3H)-ylideneacetyl-CoA  (cytoplasm)
   Genes: G_KOQ45075__46__1
   MetaNetX MNXR103993

113. Oxepin-CoA hydrolase/ 3-oxo-5,6-dehydrosuberyl-CoA semialdehyde dehydrogenase (NADP+)
   NADP+ + 2 H2O + 2-oxepin-2(3H)-ylideneacetyl-CoA -> 2 H+ + 3-oxo-5,6-dehydrosuberyl-CoA + NADPH  (cytoplasm)
   Genes: G_KOQ45908__46__1
   Rhea 34875, 34876; MetaNetX MNXR102240

114. 3-oxo-5,6-dehydrosuberyl-CoA thiolase, EC 2.3.1.223
   3-oxo-5,6-dehydrosuberyl-CoA + CoA -> Acetyl-CoA + 2,3-dehydroadipyl-CoA  (cytoplasm)
   Genes: G_KOQ45075__46__1 and G_KOQ40395__46__1
   Rhea 34441, 34440; MetaNetX MNXR102241

115. 2,3-dehydroadipyl-CoA hydratase, EC 4.2.1.17
   H2O + 2,3-dehydroadipyl-CoA <-> (3S)-3-Hydroxyadipyl-CoA  (cytoplasm)
   Genes: G_KOQ46770__46__1 or G_KOQ46771__46__1 or G_KOQ38713__46__1 or G_KOQ44401__46__1 or G_KOQ46635__46__1 or G_KOQ39375__46__1 or G_KOQ36990__46__1 or G_KOQ38160__46__1 or G_KOQ40793__46__1 or G_KOQ41197__46__1 or G_KOQ40950__46__1 or G_KOQ42021__46__1
   Rhea 34864, 34866; MetaNetX MNXR97357

116. 3-hydroxyadipyl-CoA dehydrogenase (NAD+), EC 1.1.1.35, 1.1.1.157
   NAD+ + (3S)-3-Hydroxyadipyl-CoA <-> H+ + 3-Oxoadipyl-CoA + NADH  (cytoplasm)
   Genes: G_KOQ44991__46__1 or G_KOQ42932__46__1 or G_KOQ46776__46__1 or G_KOQ40130__46__1 or G_KOQ41195__46__1 or G_KOQ44727__46__1
   Rhea 34851, 34852; KEGG R06941; MetaNetX MNXR100555

117. Acetyl-CoA:acetoacetyl-CoA transferase, EC 2.8.3.9, 2.8.3.8
   Acetyl-CoA + Acetoacetate -> Acetate + Acetoacetyl-CoA  (cytoplasm)
   Genes: G_KOQ42127__46__1 and G_KOQ42128__46__1
   Rhea 27809, 27807; KEGG R01359; MetaNetX MNXR95193

118. Acetyl-CoA:butyrate-CoA transferase, EC 2.8.3.8
   Acetyl-CoA + Butyrate (n-C4:0) -> Acetate + Butanoyl-CoA  (cytoplasm)
   Genes: G_KOQ42127__46__1 and G_KOQ42128__46__1
   MetaNetX MNXR96217

119. Acetyl-CoA:hexanoate-CoA transferase, EC 2.8.3.8
   Acetyl-CoA + Hexanoate (n-C6:0) -> Acetate + Hexanoyl-CoA (n-C6:0CoA)  (cytoplasm)
   Genes: G_KOQ42127__46__1 and G_KOQ42128__46__1
   MetaNetX MNXR100751

120. D-xylonate dehydratase
   D-Xylonate <-> H2O + 2-dehydro-3-deoxy-D-arabinonate  (cytoplasm)
   Genes: G_KOQ39711__46__1

121. 1-O-Methyl-Beta-D-glucuronidase
   1-O-methyl-Beta-D-glucuronate + H2O -> D-Glucuronate + Methanol  (cytoplasm)

122. Glucuronate isomerase (D-glucuronate), EC 5.3.1.12
   D-Glucuronate <-> D-Fructuronate  (cytoplasm)
   Rhea 13051, 13050; KEGG R01482; MetaNetX MNXR100468

123. Mannonate oxidoreductase, EC 1.1.1.57
   NAD+ + D-Mannonate <-> H+ + D-Fructuronate + NADH  (cytoplasm)
   Genes: G_KOQ47047__46__1 or G_KOQ38691__46__1
   Rhea 15729, 15732; KEGG R02454; MetaNetX MNXR101389

124. Myo-Inositol:oxygen oxidoreductase, EC 1.13.99.1
   O2 + Myo-Inositol <-> H+ + D-Glucuronate + H2O  (cytoplasm)
   Rhea 23697, 23696; KEGG R01184; MetaNetX MNXR100839

125. Glycerol-2-phosphate phosphatase, EC 3.1.3.19
   Glycerol 2-phosphate + H2O -> Phosphate + Glycerol  (cytoplasm)
   Genes: G_KOQ44317__46__1
   Rhea 13106, 13108; KEGG R01043; MetaNetX MNXR99852

126. 7-?-hydroxysteroid dehydrogenase
   NAD+ + Cholate c -> H+ + 3?,12?-dihydroxy-7-oxo-5?-cholan-24-oate + NADH  (cytoplasm)
   Genes: G_KOQ42919__46__1

127. Phenylhydantoinase
   Phenylhydantoin + H2O -> Phenylureidoacetic acid  (cytoplasm)
   Genes: G_KOQ46177__46__1

128. Hydroxyphenylacetyl-CoA thioesterase
   3,4-dihydroxyphenylacetyl-CoA + H2O -> H+ + 3-4-Dihydroxyphenylacetate + CoA  (cytoplasm)
   Genes: G_KOQ45076__46__1

129. Chito-oligosaccharide mono-deacetylase
   Diacetylchitobiose-6-phosphate + H2O -> Acetate + N-monoacetylchitobiose 6'-phosphate  (cytoplasm)
   Genes: G_KOQ43644__46__1

130. NADPH-dependent curcumin reductase
   H+ + Curcumin + NADPH -> NADP+ + Dihydrocurcumin  (cytoplasm)
   Genes: G_KOQ32147__46__1

131. NADPH-dependent dihydrocurcumin reductase
   H+ + NADPH + Dihydrocurcumin -> NADP+ + Tetrahydrocurcumin  (cytoplasm)
   Genes: G_KOQ32147__46__1

132. 3-sulfolactaldehyde reductase
   Sulpholactaldehyde + H+ + NADH -> NAD+ + 2,3-Dihydroxypropane-1-sulfonate  (cytoplasm)
   Genes: G_KOQ32669__46__1

133. L-rhamnonate dehydratase
   L-rhamnonate <-> 2-dehydro-3-deoxy-L-rhamnonate + H2O  (cytoplasm)
   Genes: G_KOQ42870__46__1

134. 3-Hydroxypropanal Dehydrogenase
   NAD+ + 3-Hydroxypropanal + H2O -> 2 H+ + NADH + 3-Hydroxypropanoate  (cytoplasm)
   Genes: G_KOQ41224__46__1

135. 3-Methylbutanoyl-CoA:(acceptor) 2,3-oxidoreductase, EC 1.3.8.4, 1.3.8.7, 1.3.99.10
   FAD + Isovaleryl-CoA -> FADH2 + 3-Methylbut-2-enoyl-CoA  (cytoplasm)
   Genes: G_KOQ44474__46__1

136. 2-hydroxy-6-ketononotrienedioate hydrolase, EC 3.7.1.14
   H2O + 2-hydroxy-6-ketononatrienedioate -> H+ + Fumarate + 2-Oxopent-4-enoate  (cytoplasm)
   MetaNetX MNXR138519

137. 2-hydroxyethyldisulfide reductase
   2 Reduced glutathione + 2-hydroxyethyldisulfide -> 2 Mercaptoethanol + Oxidized glutathione  (cytoplasm)
   Genes: G_KOQ36749__46__1

138. ?-D-ribose 1-methylphosphonate 5-triphosphate synthase
   Methylphosphonic acid + ATP -> ?-D-ribose-1-methylphosphonate-5-triphosphate + Adenine  (cytoplasm)
   Genes: G_KOQ43784__46__1

139. RPnTP hydrolase
   ?-D-ribose-1-methylphosphonate-5-triphosphate + H2O -> H+ + ?-D-ribose-1-methylphosphonate 5-phosphate + Diphosphate  (cytoplasm)
   Genes: G_KOQ43780__46__1

140. Carbon-phosphorous lyase
   ?-D-ribose-1-methylphosphonate 5-phosphate -> 5-phospho-?-D-ribose 1,2-cyclic phosphate + Methane  (cytoplasm)
   Genes: G_KOQ43783__46__1

141. 3-phosphohydroxypyruvate phosphatase
   H2O + 3-Phosphohydroxypyruvate -> Phosphate + Hydroxypyruvate  (cytoplasm)
   Genes: G_KOQ45065__46__1

142. Hydroxypyruvate reductase (NADPH), EC 1.1.1.79, 1.1.1.81
   H+ + Hydroxypyruvate + NADPH -> NADP+ + (R)-Glycerate  (cytoplasm)
   Genes: G_KOQ46389__46__1 or G_KOQ41324__46__1 or G_KOQ43145__46__1 or G_KOQ43160__46__1 or G_KOQ46860__46__1 or G_KOQ37838__46__1 or G_KOQ42079__46__1 or G_KOQ36380__46__1 or G_KOQ41560__46__1 or G_KOQ38969__46__1
   Rhea 18660, 18659; KEGG R01392; MetaNetX MNXR100336

143. Hydroxypyruvate reductase (NADH), EC 1.1.1.26, 1.1.1.29, 1.1.1.81
   H+ + Hydroxypyruvate + NADH -> NAD+ + (R)-Glycerate  (cytoplasm)
   Genes: G_KOQ46389__46__1 or G_KOQ41324__46__1 or G_KOQ43145__46__1 or G_KOQ43160__46__1 or G_KOQ46860__46__1 or G_KOQ37838__46__1 or G_KOQ42079__46__1 or G_KOQ36380__46__1 or G_KOQ41560__46__1 or G_KOQ38969__46__1
   Rhea 17906, 17907; KEGG R01388; MetaNetX MNXR100325

144. Hydroxypyruvate isomerase, EC 5.3.1.22
   Hydroxypyruvate <-> 2-Hydroxy-3-oxopropanoate  (cytoplasm)
   Genes: G_KOQ44897__46__1 or G_KOQ44897__46__1
   Rhea 11955, 11954; KEGG R01394; MetaNetX MNXR100692

145. 2-hydroxycyclohepta-1,4,6-triene-1-carboxyl-CoA thioesterase
   2-hydroxycyclohepta-1,4,6-triene-1-carboxyl-CoA + H2O -> 2-hydroxycyclohepta-1,4,6-triene-1-carboxylate + CoA  (cytoplasm)
   Genes: G_KOQ39354__46__1

146. 3-hydroxycinnamate hydroxylase, EC 1.14.13.127
   H+ + O2 + 3-hydroxycinnamic acid + NADH -> 2,3-dihydroxicinnamic acid + NAD+ + H2O  (cytoplasm)
   Genes: G_KOQ44418__46__1
   Rhea 27849, 27847; KEGG R06787; MetaNetX MNXR94893

147. 3-(3-hydroxy-phenyl)propionate hydroxylase, EC 1.14.13.127
   H+ + O2 + 3-(3-hydroxy-phenyl)propionate + NADH -> 3-(2,3-Dihydroxyphenyl)propanoate + NAD+ + H2O  (cytoplasm)
   Genes: G_KOQ44418__46__1
   Rhea 24786, 24787; KEGG R06786; MetaNetX MNXR94903

148. 1,3-propanediol dehydrogenase
   H+ + 3-Hydroxypropanal + NADPH <-> 1,3-Propanediol + NADP+  (cytoplasm)
   Genes: G_KOQ33986__46__1 or G_KOQ33996__46__1

149. Galactonate dehydratase, EC 4.2.1.140, 4.2.1.6
   D-Galactonate -> H2O + 2-Dehydro-3-deoxy-D-galactonate  (cytoplasm)
   Genes: G_KOQ45273__46__1
   Rhea 18651, 18652; KEGG R03033; MetaNetX MNXR99957

150. 2-dehydro-3-deoxygalactonokinase, EC 2.7.1.58, 2.7.1.178
   ATP + 2-Dehydro-3-deoxy-D-galactonate -> H+ + ADP + 2-Dehydro-3-deoxy-D-galactonate 6-phosphate  (cytoplasm)
   Genes: G_KOQ45271__46__1
   Rhea 16527, 16525; KEGG R03387; MetaNetX MNXR97213

151. UDPglucose pyrophosphohydrolase, EC 3.6.1.8, 3.6.1.45, 3.6.1.9
   H2O + UDPglucose -> 2 H+ + D-Glucose 1-phosphate + UMP  (periplasm)
   Genes: G_KOQ35991__46__1
   Rhea 29558, 29557; KEGG R00287; MetaNetX MNXR143430

152. 2,5-diketo-D-gluconate reductase (NADH)
   H+ + 2,5-diketo-D-gluconate + NADH -> NAD+ + 5-Dehydro-D-gluconate  (cytoplasm)
   Genes: G_KOQ36380__46__1
   Rhea 30103, 30105; MetaNetX MNXR97490

153. Galactarate dehydratase, EC 4.2.1.42
   D-Galactarate -> 5-Dehydro-4-deoxy-D-glucarate + H2O  (cytoplasm)
   Genes: G_KOQ39880__46__1
   Rhea 16008, 16006; KEGG R05608; MetaNetX MNXR99955

154. 5-dehydro-4-deoxyglucarate aldolase, EC 4.1.2.20
   5-Dehydro-4-deoxy-D-glucarate -> 2-Hydroxy-3-oxopropanoate + Pyruvate  (cytoplasm)
   Genes: G_KOQ41553__46__1
   Rhea 27727, 27726; KEGG R02754; MetaNetX MNXR100219

155. 2,5-diketo-D-gluconate reductase (NADPH), EC 1.1.1.215
   H+ + 2,5-diketo-D-gluconate + NADPH -> NADP+ + 5-Dehydro-D-gluconate  (cytoplasm)
   Genes: G_KOQ36380__46__1
   Rhea 27637, 27635; KEGG R08879; MetaNetX MNXR97491

156. Galactitol-1-phosphate dehydrogenase, EC 1.1.1.251
   NAD+ + Galactitol 1-phosphate <-> H+ + D-Tagatose 6-phosphate + NADH  (cytoplasm)
   Genes: G_KOQ47051__46__1
   KEGG R05571; MetaNetX MNXR100275

157. Altronate hydrolase, EC 4.2.1.7
   D-Altronate -> 2-Dehydro-3-deoxy-D-gluconate + H2O  (cytoplasm)
   Genes: G_KOQ39880__46__1
   Rhea 15959, 15960; KEGG R01540; MetaNetX MNXR138045

158. Phenylpropanoate Dioxygenase, EC 1.14.12.19
   H+ + O2 + Phenylpropanoate + NADH -> NAD+ + Cis-3-(3-carboxyethyl)-3,5-cyclohexadiene-1,2-diol  (cytoplasm)
   Genes: G_KOQ38039__46__1 and G_KOQ41985__46__1 and G_KOQ34004__46__1
   Rhea 20359, 20357; MetaNetX MNXR103134

159. 2,3-dihydroxyphenylpropionate dehydrogenase, EC 1.3.1.87
   NAD+ + Cis-3-(3-carboxyethyl)-3,5-cyclohexadiene-1,2-diol -> H+ + 3-(2,3-Dihydroxyphenyl)propanoate + NADH  (cytoplasm)
   Genes: G_KOQ42919__46__1
   Rhea 25065, 25062; MetaNetX MNXR97434

160. Cinnamate dioxygenase, EC 1.14.12.19
   H+ + O2 + Trans-Cinnamate + NADH -> NAD+ + Cis-3-(3-carboxyethenyl)-3,5-cyclohexadiene-1,2-diol  (cytoplasm)
   Genes: G_KOQ38039__46__1 and G_KOQ41985__46__1 and G_KOQ34004__46__1
   Rhea 25060, 25058; KEGG R06783; MetaNetX MNXR96722

161. 2,3-dihydroxycinnamate dehydrogenase, EC 1.3.1.87
   NAD+ + Cis-3-(3-carboxyethenyl)-3,5-cyclohexadiene-1,2-diol -> H+ + 2,3-dihydroxicinnamic acid + NADH  (cytoplasm)
   Genes: G_KOQ42919__46__1
   Rhea 25068, 25067; KEGG R06785; MetaNetX MNXR97378

162. 2 deoxyglucose 6 phosphatase, EC 3.1.3.68
   2 Deoxy D glucose 6 phosphate + H2O -> Phosphate + 2 Deoxy D glucose  (cytoplasm)
   Genes: G_KOQ36074__46__1
   Rhea 22239, 22237; KEGG R02587; MetaNetX MNXR94794

163. Erythrose-4-phosphate phosphatase
   D-Erythrose 4-phosphate + H2O -> Phosphate + D-erythrose  (cytoplasm)
   Genes: G_KOQ36074__46__1

164. Ribulose-5-Phosphate Phosphatase
   D-Ribulose 5-phosphate + H2O -> D-Ribulose + Phosphate  (cytoplasm)
   Genes: G_KOQ36074__46__1

165. D-fructose 1-phosphate phosphatase
   D-Fructose 1-phosphate + H2O -> D-Fructose + Phosphate  (cytoplasm)
   Genes: G_KOQ36074__46__1

166. Gamma-glutamyl-gamma-aminobutyric acid hydrolase, EC 3.5.1.94
   Gamma-glutamyl-gamma aminobutyric acid + H2O -> L-Glutamate + 4-Aminobutanoate  (cytoplasm)
   Rhea 19740, 19739; KEGG R07419; MetaNetX MNXR100114

167. Gamma glutamyl putrescine synthase, EC 6.3.1.11
   ATP + L-Glutamate + Putrescine -> H+ + ADP + Phosphate + Gamma-glutamyl-putrescine  (cytoplasm)
   Genes: G_KOQ37855__46__1
   MetaNetX MNXR100132

168. Gamma glutamyl putrescine oxidase
   O2 + Gamma-glutamyl-putrescine + H2O -> Ammonium + Hydrogen peroxide + Gamma-glutamyl-gamma-butyraldehyde  (cytoplasm)
   Genes: G_KOQ42877__46__1
   MetaNetX MNXR100131

169. Gamma-glutamyl-gamma aminobutyric acid dehydrogenase, EC 1.2.1.-
   NADP+ + H2O + Gamma-glutamyl-gamma-butyraldehyde <-> Gamma-glutamyl-gamma aminobutyric acid + 2 H+ + NADPH  (cytoplasm)
   Genes: G_KOQ42873__46__1 or G_KOQ43950__46__1 or G_KOQ43950__46__1 or G_KOQ43950__46__1 or G_KOQ45074__46__1 or G_KOQ41224__46__1 or G_KOQ45262__46__1 or G_KOQ37856__46__1
   Rhea 28410, 28412; KEGG R07418; MetaNetX MNXR100113

Subsystem: Alternate Carbon Metabolism